N-glycan degradation in Stenotrophomonas maltophilia K279a
Subsystem of AGORA2 Stenotrophomonas maltophilia K279a, a genome-scale metabolic model of Stenotrophomonas maltophilia K279a, version 2.01. It holds 10 reactions and 14 genes.

- N4-(Acetyl-Beta-D-Glucosaminyl)Asparagine + H2O <-> N-acetyl-D-glucosamine + L-asparagine in the cytosol. 1-beta-Aspartyl-N-acetyl-D-glucosaminylamine L-asparaginohydrolase, encoded by WP_044570906.1.
- CMP-N-acetyl-beta-neuraminate(2-) + alpha-N-acetylneuraminosyl-(2->3)-beta-D-galactosyl-(1->4)-beta-D-glucosylceramide(1-) <-> CMP + GD3 + H+ in the cytosol. CMP-N-acetylneuraminate:alpha-N-acetylneuraminyl-2,3-beta-D-galactoside alpha-2,8-N-acetylneuraminyltransferase, encoded by SMLT_RS16505.
- alpha-N-Acetylneuraminyl-2,3-beta-D-galactosyl-R + CMP-N-acetyl-beta-neuraminate(2-) <-> alpha-N-Acetylneuraminyl-2,8-alpha-N-acetylneuraminyl-2,3-beta-D- galactosyl-R + CMP + H+ in the cytosol. CMP-N-acetylneuraminate:alpha-N-acetylneuraminyl-2,3-beta-D-galactoside alpha-2,8-N-acetylneuraminyltransferase, encoded by SMLT_RS16505.
- N-acetylneuraminate + GT1b <-> GQ1 + H2O in the cytosol. Acylneuraminyl hydrolase, encoded by SMLT_RS02170 or WP_012478944.1 or SMLT_RS13880.
- N-acetylneuraminate + D-galactosyl-N-acylsphingosine + H+ <-> N-Acetylneuraminyl-Galactosylceramide + H2O in the cytosol. Acylneuraminyl hydrolase, encoded by WP_012478944.1 or SMLT_RS13880 or SMLT_RS02170.
- beta-D-Mannoside + H2O <-> D-Mannose + ROH in the cytosol. beta-D-mannoside mannohydrolase, encoded by WP_044570031.1 or SMLT_RS10505.
- D-Glucoside + H2O <-> D-glucose + ROH in the cytosol. D-Glucoside glucohydrolase (EC 3.2.1.20, 3.2.1.22), encoded by WP_044570031.1 or SMLT_RS10505.
- D-galactopyranose 1-phosphate + H2O <-> L-Galactose + phosphate in the cytosol. beta-L-galactose-1-phosphate phosphohydrolase, encoded by WP_012481087.1.
- D-Fuconate <-> 2-Dehydro-3-deoxy-D-fuconate + H2O in the cytosol. D-Fuconate hydro-lyase, encoded by SMLT_RS04565 or SMLT_RS16770 or K7574_RS01090 or SMLT_RS07025.
- D-Galactosyl-1,4-beta-D-glucosyl-R + UDP-D-galactose(2-) <-> D-Galactosyl-1,3-beta-D-galactosyl-1,4-beta-D-glucosyl-R + H+ + UDP in the cytosol. UDP-alpha-D-galactose:D-galactosyl-(1->4)-beta-D-glucosyl-R 3-beta-galactosyltransferase, encoded by lpxB or SMLT_RS07165.

Genes: WP_044570906.1, SMLT_RS16505, SMLT_RS02170, WP_012478944.1, SMLT_RS13880, WP_044570031.1, SMLT_RS10505, WP_012481087.1, SMLT_RS04565, SMLT_RS16770, K7574_RS01090, SMLT_RS07025, lpxB, SMLT_RS07165